A KEGG organism pathway
Organism: Synechococcus sp. KORDI-52 (Prokaryotes > Bacteria > Cyanobacteriota > Synechococcus)
Derived from the reference map by orthology, which does not show that the pathway is active here.

Genes
- KR52_04470: 16S ribosomal RNA [K01977]
- KR52_04495: 16S ribosomal RNA [K01977]
- KR52_14500: 16S ribosomal RNA [K01977]
- KR52_04485: 23S ribosomal RNA [K01980]
- KR52_04510: 23S ribosomal RNA [K01980]
- KR52_14485: 23S ribosomal RNA [K01980]
- KR52_04490: 5S ribosomal RNA [K01985]
- KR52_04515: 5S ribosomal RNA [K01985]
- KR52_14480: 5S ribosomal RNA [K01985]
- KR52_00110: 30S ribosomal protein S1 [K02945]
- KR52_13310: 30S ribosomal protein S1 [K02945]
- KR52_10520: 30S ribosomal protein S2 [K02967]
- KR52_00585: 30S ribosomal protein S3 [K02982]
- KR52_13110: 30S ribosomal protein S4 [K02986]
- KR52_00635: 30S ribosomal protein S5 [K02988]
- KR52_02565: 30S ribosomal protein S6 [K02990]
- KR52_00825: 30S ribosomal protein S7 [K02992]
- KR52_00620: 30S ribosomal protein S8 [K02994]
- KR52_00685: 30S ribosomal protein S9 [K02996]
- KR52_00840: 30S ribosomal protein S10 [K02946]
- KR52_00660: 30S ribosomal protein S11 [K02948]
- KR52_00820: 30S ribosomal protein S12 [K02950]
- KR52_00655: 30S ribosomal protein S13 [K02952]
- rpsN (KR52_14145): 30S ribosomal protein S14 [K02954]
- KR52_10790: 30S ribosomal protein S15 [K02956]
- KR52_12515: 30S ribosomal protein S16 [K02959]
- KR52_00600: 30S ribosomal protein S17 [K02961]
- KR52_09800: 30S ribosomal protein S18 [K02963]
- KR52_00575: 30S ribosomal protein S19 [K02965]
- KR52_05890: 30S ribosomal protein S20 [K02968]
- KR52_11680: 30S ribosomal protein S21 [K02970]
- KR52_05205: hypothetical protein [K19032]
- KR52_03560: 50S ribosomal protein L1 [K02863]
- KR52_00570: 50S ribosomal protein L2 [K02886]
- KR52_00555: 50S ribosomal protein L3 [K02906]
- KR52_00560: 50S ribosomal protein L4 [K02926]
- KR52_00615: 50S ribosomal protein L5 [K02931]
- KR52_00625: 50S ribosomal protein L6 [K02933]
- KR52_03220: 50S ribosomal protein L9 [K02939]
- KR52_03565: 50S ribosomal protein L10 [K02864]
- KR52_03555: 50S ribosomal protein L11 [K02867]
- KR52_03570: 50S ribosomal protein L7 [K02935]
- KR52_00680: 50S ribosomal protein L13 [K02871]
- KR52_00605: 50S ribosomal protein L14 [K02874]
- KR52_00640: 50S ribosomal protein L15 [K02876]
- KR52_00590: 50S ribosomal protein L16 [K02878]
- KR52_00670: 50S ribosomal protein L17 [K02879]
- KR52_00630: 50S ribosomal protein L18 [K02881]
- KR52_13755: 50S ribosomal protein L19 [K02884]
- KR52_02185: 50S ribosomal protein L20 [K02887]
- KR52_05445: 50S ribosomal protein L21 [K02888]
- KR52_00580: 50S ribosomal protein L22 [K02890]
- KR52_00565: 50S ribosomal protein L23 [K02892]
- KR52_00610: 50S ribosomal protein L24 [K02895]
- KR52_05440: 50S ribosomal protein L27 [K02899]
- KR52_09465: 50S ribosomal protein L28 [K02902]
- KR52_00595: 50S ribosomal protein L29 [K02904]
- KR52_00690: 50S ribosomal protein L31 [K02909]
- KR52_09795: 50S ribosomal protein L33 [K02913]
- KR52_02180: 50S ribosomal protein L35 [K02916]

The pathway described above: Ribosome - Synechococcus sp. KORDI-52
KEGG pathway synd03010
Class: Genetic Information Processing > Translation
